One subsystem of Model Exported from COBRA Toolbox (emilpaulitz/PCM), a genome-scale metabolic model of an organism or community that the file does not name: 3 reactions and 2 genes.

1. superoxide:superoxide oxidoreductase, EC 1.15.1.1
   2 H+, proton + 2 Superoxide <=> O2, oxygen + Hydrogen peroxide  (chloroplast)
   Genes: ATAre_6_2G27260

2. glutathione:hydrogen-peroxide oxidoreductase, EC 1.11.1.9
   Hydrogen peroxide + 2 Glutathione => 2 H2O, water + Glutathione disulfide  (chloroplast)
   Genes: At4g31870
   Note: Imported from aragem model, gpr from Uniprot

3. hydrogen-peroxide:hydrogen-peroxide oxidoreductase, EC 1.11.1.21, 1.11.1.6
   2 Hydrogen peroxide => 2 H2O, water + O2, oxygen  (chloroplast)
   Note: Imported from aragem model, gpr from Uniprot

Genes: ATAre_6_2G27260, At4g31870

Subsystem: MetaCyc:reactive oxygen species degradation